Exchange and demand reactions in Rickettsia typhi str. TH1527
Subsystem of 1003201.3 (emmamglass/PATHGENN), a genome-scale metabolic model of Rickettsia typhi str. TH1527. It holds 62 reactions.

Boundary reactions, extracellular, both ways: L-Alanine; L-Arginine; L-Asparagine; L-Aspartate; L-Cysteine; L-Glutamine; L-Glutamate; Glycine; L-Histidine; L-Isoleucine; L-Leucine; L-Lysine; L-Methionine; L-Phenylalanine; L-Proline; L-Serine; L-Threonine; L-Tryptophan; L-Tyrosine; L-Valine; D-Glucose; Co2+; Mn2+; Mg; Na+; Ca2+; Fe2+; K+; Cl-.

Boundary reactions, cytosol, both ways: L-Glutamate; H2O2; L-Methionine; Mg; L-Valine; L-Aspartate; L-Histidine; L-Phenylalanine; K+; D-Glucose; L-Tryptophan; Fe2+; Ala-Ala; L-Arginine; L-Tyrosine; Cl-; L-Proline; Ca2+; L-Isoleucine; NH4OH; L-Leucine; Na+; octanoate; L-Lysine; L-Asparagine; L-Glutamine; L-Alanine; L-Serine; Manganese(IV) oxide; Co2+; Pimelate; L-Threonine; Cys-Gly.